Cardiolipin Biosynthesis CL(16:0/20:0/20:0/20:1(11Z)) (SMP0098624, PW099647)

Organism: Drosophila melanogaster
Category: Metabolic

Description:
Cardiolipin (CL) is an important component of the inner mitochondrial membrane where it constitutes about 20% of the total lipid composition. It is essential for the optimal function of numerous enzymes that are involved in mitochondrial energy metabolism (Wikipedia). Cardiolipin biosynthesis occurs mainly in the mitochondria, but there also exists an alternative synthesis route for CDP-diacylglycerol that takes place in the endoplasmic reticulum. This second route may supplement this pathway. All membrane-localized enzymes are coloured dark green in the image. First, dihydroxyacetone phosphate (or glycerone phosphate) from glycolysis is used by the cytosolic enzyme glycerol-3-phosphate dehydrogenase [NAD(+)] to synthesize sn-glycerol 3-phosphate. Second, the mitochondrial outer membrane enzyme glycerol-3-phosphate acyltransferase esterifies an acyl-group to the sn-1 position of sn-glycerol 3-phosphate to form 1-acyl-sn-glycerol 3-phosphate (lysophosphatidic acid or LPA). Third, the enzyme 1-acyl-sn-glycerol-3-phosphate acyltransferase converts LPA into phosphatidic acid (PA or 1,2-diacyl-sn-glycerol 3-phosphate) by esterifying an acyl-group to the sn-2 position of the glycerol backbone. PA is then transferred to the inner mitochondrial membrane to continue cardiolipin synthesis. Fourth, magnesium-dependent phosphatidate cytidylyltransferase catalyzes the conversion of PA into CDP-diacylglycerol. Fifth, CDP-diacylglycerol--glycerol-3-phosphate 3-phosphatidyltransferase synthesizes phosphatidylglycerophosphate (PGP). Sixth, phosphatidylglycerophosphatase and protein-tyrosine phosphatase dephosphorylates PGP to form phosphatidylglycerol (PG). Last, cardiolipin synthase catalyzes the synthesis of cardiolipin by transferring a phosphatidyl group from a second CDP-diacylglycerol to PG. It requires a divalent metal cation cofactor.

Proteins:
Phosphatidate cytidylyltransferase (CdsA-RA, B6IDT4); BcDNA.GH07066 (mino, Q9Y137); 1-acyl-sn-glycerol-3-phosphate acyltransferase (Agpat1, Q9VYJ4); Glycerol-3-phosphate dehydrogenase [NAD(+)], cytoplasmic (Gpdh, Q9VML0); CDP-diacylglycerol--glycerol-3-phosphate 3-phosphatidyltransferase (PL D, Q9VE36); Phosphatidylglycerophosphatase and protein-tyrosine phosphatase 1 (PTPMT1, Q9VCI6); Probable cardiolipin synthase (CMP-forming) (CLS, Q9VBN4)

Metabolites:
CDP-DG(16:0/20:0); CDP-DG(20:0/20:1(11Z)); CL(16:0/20:0/20:0/20:1(11Z)); Coenzyme A; Cytidine monophosphate; Cytidine triphosphate; Dihydroxyacetone phosphate; Eicosanoyl-CoA; Glycerol 3-phosphate; Hydrogen Ion; LPA(16:0/0:0); NAD; NADH; PA(16:0/20:0); PG(16:0/20:0); PGP(16:0/20:0); Palmityl-CoA; Phosphate; Pyrophosphate; Water

Reactions and transport:
1. NADH + Dihydroxyacetone phosphate + Hydrogen Ion => NAD + Glycerol 3-phosphate; enzyme: Glycerol-3-phosphate dehydrogenase [NAD(+)], cytoplasmic (Gpdh)
2. Palmityl-CoA + Glycerol 3-phosphate => Coenzyme A + LPA(16:0/0:0); enzyme: BcDNA.GH07066 (mino)
3. Eicosanoyl-CoA + LPA(16:0/0:0) => Coenzyme A + PA(16:0/20:0); enzyme: 1-acyl-sn-glycerol-3-phosphate acyltransferase (Agpat1)
4. Transport: PA(16:0/20:0) [Mitochondrial Outer Membrane] => PA(16:0/20:0) [Mitochondrial Inner Membrane]
5. Cytidine triphosphate + PA(16:0/20:0) => CDP-DG(16:0/20:0) + Pyrophosphate; enzyme: Phosphatidate cytidylyltransferase (CdsA-RA); EC 2.7.7.41
6. CDP-DG(16:0/20:0) + Glycerol 3-phosphate => PGP(16:0/20:0) + Cytidine monophosphate; enzyme: CDP-diacylglycerol--glycerol-3-phosphate 3-phosphatidyltransferase (PL D); EC 2.7.8.5
7. PGP(16:0/20:0) + Water => PG(16:0/20:0) + Phosphate; enzyme: Phosphatidylglycerophosphatase and protein-tyrosine phosphatase 1 (PTPMT1)
8. CDP-DG(20:0/20:1(11Z)) + PG(16:0/20:0) => Cytidine monophosphate + CL(16:0/20:0/20:0/20:1(11Z)); enzyme: Probable cardiolipin synthase (CMP-forming) (CLS)

Linked pathways:
Glycolysis via Dihydroxyacetone phosphate